Riboflavin metabolism in Lactobacillus gasseri
Subsystem of Lactobacillus gasseri JV-V03 (Tjmoutinho/Lactobacillus), a genome-scale metabolic model of Lactobacillus gasseri. It holds 3 reactions and 3 genes.
The model file names no subsystems; reactions are grouped by the subsystem or pathway that their identifiers have in BiGG, VMH, KEGG or MetaCyc, so a group may be only a fragment of its pathway.

- ATP + Riboflavin <=> ADP + FMN + H+ in the cytosol. ATP:riboflavin 5'-phosphotransferase (EC 2.7.1.26), encoded by 525326_._3_._peg_._856 and 525326_._3_._peg_._856.
- ATP + FMN => PPi + FAD in the cytosol. ATP:FMN adenylyltransferase (EC 2.7.7.2), encoded by 525326_._3_._peg_._856 and 525326_._3_._peg_._856.
- 4--1-D-Ribitylamino-5-aminouracil + 3-4-dihydroxy-2-butanone4-phosphate <=> 2 H2O + Phosphate + H+ + 6-7-Dimethyl-8--1-D-ribityllumazine in the cytosol. 5-amino-6-(D-ribitylamino)uracil butanedionetransferase (EC 2.5.1.78), encoded by 525326_._3_._peg_._621 or 525326_._3_._peg_._622.